L-methionine biosynthesis I in an organism or community that the file does not name
Subsystem of TRUNC_050 (petemeng/metagenomics-best-practices), a genome-scale metabolic model of an organism or community that the file does not name. It holds 20 reactions and 3 genes.

- Succinyl-CoA + L-Homoserine => CoA + O-Succinyl-L-homoserine in the cytosol. Succinyl-CoA:L-homoserine O-succinyltransferase (EC 2.3.1.46), encoded by TRUNC_050__k141_38696_5.
- H+ + Succinate + Cystathionine <=> L-Cysteine + O-Succinyl-L-homoserine in the cytosol. O-Succinyl-L-homoserine succinate-lyase (adding cysteine) (EC 2.5.1.48), encoded by TRUNC_050__k141_21507_10.
- H2O + L-Cysteine => Pyruvate + H+ + NH3 + H2S in the cytosol. L-Cysteine hydrogen-sulfide-lyase (deaminating; pyruvate-forming) (EC 4.4.1.1, 4.4.1.28), encoded by TRUNC_050__k141_21507_10.
- H2O + L-Cystine <=> Pyruvate + NH3 + Thiocysteine in the cytosol. L-Cystine L-Cysteine-lyase (deaminating) (EC 4.4.1.1, 4.4.1.28), encoded by TRUNC_050__k141_21507_10.
- H2S + O-Succinyl-L-homoserine <=> Homocysteine + Succinate in the cytosol. O4-succinyl-L-homoserine:hydrogen sulfide S-(3-amino-3-carboxypropyl)transferase (EC 2.5.1.48), encoded by TRUNC_050__k141_21507_10.
- Selenocysteine + O-Succinylhomoserine <=> H+ + Succinate + Selenocystathionine in the cytosol. O4-succinyl-L-homoserine:L-selenocysteine Se-(3-amino-3-carboxypropyl)transferase (EC 2.5.1.48), encoded by TRUNC_050__k141_21507_10.
- L-Cysteine + O-Succinyl-L-homoserine <=> H+ + Succinate + (2R)-2-azaniumyl-4-{[(2R)-2-azaniumyl-2-carboxylatoethyl]sulfanyl}butanoate in the cytosol. O-Succinyl-L-homoserine succinate-lyase (adding cysteine) (EC 2.5.1.48), encoded by TRUNC_050__k141_21507_10.
- H2O + (2R)-2-azaniumyl-4-{[(2R)-2-azaniumyl-2-carboxylatoethyl]sulfanyl}butanoate => Pyruvate + NH3 + Homocysteine in the cytosol. L-cystathionine L-homocysteine-lyase (deaminating; pyruvate-forming) (EC 4.4.1.13), encoded by TRUNC_050__k141_21507_10.
- Homocysteine + 5-Methyltetrahydrofolate => L-Methionine + Tetrahydrofolate in the cytosol. 5-Methyltetrahydrofolate:L-homocysteine S-methyltransferase (EC 2.1.1.13), no gene assigned.
- Homocysteine + 5-Methyltetrahydropteroyltri-L-glutamate => L-Methionine + Tetrahydropteroyltri-L-glutamate in the cytosol. 5-Methyltetrahydropteroyltri-L-glutamate:L-homocysteine S-methyltransferase (EC 2.1.1.14), encoded by TRUNC_050__k141_50134_87.
- 5-Methyltetrahydropteroyltri-L-glutamate + Selenohomocysteine <=> Tetrahydropteroyltri-L-glutamate + Selenomethionine in the cytosol. 5-methyltetrahydropteroyltri-L-glutamate:L-selenohomocysteine Se-methyltransferase (EC 2.1.1.14), encoded by TRUNC_050__k141_50134_87.
- H2O + Selenocystathionine => Pyruvate + NH3 + Selenohomocysteine in the cytosol. Selenocystathionine L-homocysteine-lyase (deaminating) (EC 4.4.1.13), encoded by TRUNC_050__k141_21507_10.
- Selenocysteine + O-Acetylhomoserine <=> H+ + Acetate + Selenocystathionine in the cytosol. O-Acetylhomoserine succinate-lyase (adding cysteine) (EC 2.5.1.48), encoded by TRUNC_050__k141_21507_10.
- O-Acetyl-L-homoserine + L-Cysteine <=> H+ + Acetate + Cystathionine in the cytosol. O-Acetyl-L-homoserine succinate-lyase (adding cysteine) (EC 2.5.1.48), encoded by TRUNC_050__k141_21507_10.
- H2O + Cystathionine => Pyruvate + NH3 + Homocysteine in the cytosol. Cystathionine L-homocysteine-lyase (deaminating) (EC 4.4.1.13), encoded by TRUNC_050__k141_21507_10.
- Selenocysteine + O-Phosphorylhomoserine <=> H+ + Phosphate + Selenocystathionine in the cytosol. O-phosphorylhomoserine:selenocysteine Se-(3-amino-3-carboxypropyl)transferase (EC 2.5.1.48), encoded by TRUNC_050__k141_21507_10.
- MTTL + O-Succinyl-L-homoserine => H+ + L-Methionine + Succinate in the cytosol. O-succinylhomoserine lyase (methanethiol) (EC 2.5.1.48), encoded by TRUNC_050__k141_21507_10.
- H+ + H2O + S-Alkyl-L-cysteine => Pyruvate + NH3 + Alkyl thiol in the cytosol. S-Alkyl-L-cysteine alkylthiol-lyase (deaminating) (EC 4.4.1.13), encoded by TRUNC_050__k141_21507_10.
- H+ + H2O + S-Aryl-L-cysteine => Pyruvate + NH3 + RSH in the cytosol. RS-CH2-CH(NH3+)COO- thiol-lyase (deaminating) (EC 4.4.1.13), encoded by TRUNC_050__k141_21507_10.
- O-Phospho-L-homoserine + Selenocysteine => Phosphate + Selenocystathionine in the cytosol. O-phosphorylhomoserine:selenocysteine Se-(3-amino-3-carboxypropyl)transferase (EC 2.5.1.48), encoded by TRUNC_050__k141_21507_10.